AA5 (Toepfer-Lab/C7-maize-syncom): Transport, Outer Membrane Porin
Organism: an organism or community that the file does not name
95 reactions and 4 genes.
The model file names no subsystems; reactions are grouped by the subsystem or pathway that their identifiers have in BiGG, VMH, KEGG or MetaCyc, so a group may be only a fragment of its pathway.

- L-alanine-D-glutamate-meso-2,6-diaminoheptanedioate [extracellular space] ⇌ L-alanine-D-glutamate-meso-2,6-diaminoheptanedioate [periplasm]. LalaDgluMdap (tripeptide) transport via diffusion (extracellular to periplasm), no gene assigned.
- L-alanine-D-glutamate-meso-2,6-diaminoheptanedioate-D-alanine [extracellular space] ⇌ L-alanine-D-glutamate-meso-2,6-diaminoheptanedioate-D-alanine [periplasm]. LalaDgluMdapDala (pentapeptide) transport via diffusion (extracellular to periplasm), no gene assigned.
- Acetate [extracellular space] ⇌ Acetate [periplasm]. Acetate transport via diffusion (extracellular to periplasm), encoded by WP_079240990.1.
- Agmatine [extracellular space] ⇌ Agmatine [periplasm]. Agmatine transport via diffusion (extracellular to periplasm), no gene assigned.
- 2-Oxoglutarate [extracellular space] ⇌ 2-Oxoglutarate [periplasm]. Alpha-ketoglutarate transport via diffusion (extracellular to periplasm), no gene assigned.
- D-Alanyl-D-alanine [extracellular space] ⇌ D-Alanyl-D-alanine [periplasm]. D-alanyl-D-alanine (DalaDala) transport via diffusion (extracellular to periplasm), no gene assigned.
- N-Acetyl-D-glucosamine(anhydrous)N-Acetylmuramic acid [extracellular space] ⇌ N-Acetyl-D-glucosamine(anhydrous)N-Acetylmuramic acid [periplasm]. GlcNAc-anhMurNAc transport via diffusion (extracellular to periplasm), no gene assigned.
- L-Asparagine [extracellular space] ⇌ L-Asparagine [periplasm]. L-asparagine transport via diffusion (extracellular to periplasm), no gene assigned.
- Arsenite [extracellular space] ⇌ Arsenite [periplasm]. Arsenite transport via diffusion (extracellular to periplasm), no gene assigned.
- Butyrate (n-C4:0) [extracellular space] ⇌ Butyrate (n-C4:0) [periplasm]. Butyrate transport via diffusion (extracellular to periplasm), encoded by WP_079240990.1.
- Calcium [extracellular space] ⇌ Calcium [periplasm]. Calcium (Ca+2) transport via diffusion (extracellular to periplasm) (EC 3.6.3.8), encoded by WP_079240990.1.
- Cadmium [extracellular space] ⇌ Cadmium [periplasm]. Cadmium (Cd+2) transport via diffusion (extracellular to periplasm), encoded by WP_079240990.1.
- Cys Gly [extracellular space] ⇌ Cys Gly [periplasm]. L-Cysteinylglycine transport via diffusion (extracellular to periplasm), no gene assigned.
- Choline [extracellular space] ⇌ Choline [periplasm]. Choline transport via diffusion (extracellular to periplasm), no gene assigned.
- Citrate [extracellular space] ⇌ Citrate [periplasm]. Citrate transport via diffusion (extracellular to periplasm), no gene assigned.
- Cellobiose [extracellular space] ⇌ Cellobiose [periplasm]. Cellobiose transport transport via diffusion extracellular to periplasm, no gene assigned.
- Chloride [extracellular space] ⇌ Chloride [periplasm]. Chloride (Cl-1) transport via diffusion (extracellular to periplasm), encoded by WP_079240990.1.
- Chloramphenicol [extracellular space] ⇌ Chloramphenicol [periplasm]. Chloramphenicol transport via diffusion (extracellular to periplasm), no gene assigned.
- CO2 [extracellular space] ⇌ CO2 [periplasm]. CO2 transport via diffusion (extracellular to periplasm), encoded by WP_079240990.1 (can also be spontaneous).
- Co2+ [extracellular space] ⇌ Co2+ [periplasm]. Cobalt (Co+2) transport via diffusion (extracellular to periplasm), encoded by WP_079240990.1.
- L-Carnitine [extracellular space] ⇌ L-Carnitine [periplasm]. L-carnitine transport via diffusion (extracellular to periplasm), no gene assigned.
- Copper [extracellular space] ⇌ Copper [periplasm]. Copper (Cu+2) transport via diffusion (extracellular to periplasm), encoded by WP_079240990.1.
- Hydrogen cyanide [extracellular space] ⇌ Hydrogen cyanide [periplasm]. Cyanide transport via diffusion (extracellular to periplasm), no gene assigned.
- Cytidine [extracellular space] ⇌ Cytidine [periplasm]. Cytidine transport via diffusion (extracellular to periplasm), no gene assigned.
- D-Alanine [extracellular space] ⇌ D-Alanine [periplasm]. D-Alanine transport via diffusion (extracellular to periplasm), no gene assigned.
- Deoxyguanosine [extracellular space] ⇌ Deoxyguanosine [periplasm]. Deoxyguanosine transport via diffusion (extracellular to periplasm), no gene assigned.
- Deoxyinosine [extracellular space] ⇌ Deoxyinosine [periplasm]. Deoxyinosine transport via diffusion (extracellular to periplasm), no gene assigned.
- Doxorubicin [extracellular space] ⇌ Doxorubicin [periplasm]. Doxorubicin transport via diffusion (extracellular to periplasm), no gene assigned.
- Ethanol [extracellular space] ⇌ Ethanol [periplasm]. Ethanol transport via diffusion (extracellular to periplasm), encoded by WP_079240990.1.
- Fe2+ [extracellular space] ⇌ Fe2+ [periplasm]. Iron (II) transport via diffusion (extracellular to periplasm), encoded by WP_079240990.1.
- Iron (Fe3+) [extracellular space] ⇌ Iron (Fe3+) [periplasm]. Iron (III) transport via diffusion (extracellular to periplasm), encoded by WP_079240990.1.
- Formate [extracellular space] ⇌ Formate [periplasm]. Formate transport via diffusion (extracellular to periplasm), encoded by WP_079240990.1.
- Fumarate [extracellular space] ⇌ Fumarate [periplasm]. Fumarate transport via diffusion (extracellular to periplasm), no gene assigned.
- Fusidic acid [extracellular space] ⇌ Fusidic acid [periplasm]. Fusidic acid transport via diffusion (extracellular to periplasm), no gene assigned.
- D-Galacturonate [extracellular space] ⇌ D-Galacturonate [periplasm]. D-galacturonate transport via diffusion (extracellular to periplasm), encoded by WP_079240990.1.
- D-Galactose [extracellular space] ⇌ D-Galactose [periplasm]. D-galactose transport via diffusion (extracellular to periplasm), no gene assigned.
- D-Glucuronate [extracellular space] ⇌ D-Glucuronate [periplasm]. D-glucuronat transport via diffusion (extracellular to periplasm), encoded by WP_079240990.1.
- D-Glucose [extracellular space] ⇌ D-Glucose [periplasm]. Glucose transport via diffusion (extracellular to periplasm), no gene assigned.
- L-Glutamine [extracellular space] ⇌ L-Glutamine [periplasm]. L-glutamine transport via diffusion (extracellular to periplasm), no gene assigned.
- Glycine betaine [extracellular space] ⇌ Glycine betaine [periplasm]. Glycine betaine transport via diffusion (extracellular to periplasm), no gene assigned.
- Glycerol [extracellular space] ⇌ Glycerol [periplasm]. Glycerol transport via diffusion (extracellular to periplasm), encoded by WP_079240990.1.
- Guanosine [extracellular space] ⇌ Guanosine [periplasm]. Guanosine transport via diffusion (extracellular to periplasm), no gene assigned.
- Hydrogen peroxide [extracellular space] ⇌ Hydrogen peroxide [periplasm]. Hydrogen peroxide transport via diffusion (external), spontaneous (no gene).
- H2O [extracellular space] ⇌ H2O [periplasm]. H2O transport via diffusion (extracellular to periplasm), encoded by WP_034697463.1 or WP_079240273.1 or WP_079240990.1 (can also be spontaneous).
- Hydrogen [extracellular space] ⇌ Hydrogen [periplasm]. Hydrogen transport via diffusion (extracellular to periplasm), encoded by WP_079240990.1.
- L-Histidine [extracellular space] ⇌ L-Histidine [periplasm]. L-histidine transport via diffusion (extracellular to periplasm), no gene assigned.
- L-Homoserine [extracellular space] ⇌ L-Homoserine [periplasm]. L-homoserine transport via diffusion (extracellular to periplasm), no gene assigned.
- Hexanoate (n-C6:0) [extracellular space] ⇌ Hexanoate (n-C6:0) [periplasm]. Hexanoate transport via diffusion (extracellular to periplasm), encoded by WP_079240023.1.
- Hypoxanthine [extracellular space] ⇌ Hypoxanthine [periplasm]. Hypoxanthine transport via diffusion (extracellular to periplasm), encoded by WP_079240990.1.
- H+ [extracellular space] ⇌ H+ [periplasm]. Proton transport via diffusion (extracellular to periplasm), encoded by WP_079240990.1.
- Isocitrate [extracellular space] ⇌ Isocitrate [periplasm]. Citrate transport via diffusion extracellular to periplasm, no gene assigned.
- L-Isoleucine [extracellular space] ⇌ L-Isoleucine [periplasm]. L-isoleucine transport via diffusion (extracellular to periplasm), encoded by WP_079240990.1.
- Indole [extracellular space] ⇌ Indole [periplasm]. Indole transport via diffusion (extracellular to periplasm), no gene assigned.
- Potassium [extracellular space] ⇌ Potassium [periplasm]. Potassium transport via diffusion (extracellular to periplasm), encoded by WP_079240990.1.
- L-alanine-D-glutamate [extracellular space] ⇌ L-alanine-D-glutamate [periplasm]. L-alanyl-D-glutamate transport via diffusion (extracellular to periplasm), no gene assigned.
- L-alanine-L-glutamate [extracellular space] ⇌ L-alanine-L-glutamate [periplasm]. L-alanyl-L-glutamate transport via diffusion (extracellular to periplasm), no gene assigned.
- L-Leucine [extracellular space] ⇌ L-Leucine [periplasm]. L-leucine transport via diffusion (extracellular to periplasm), encoded by WP_079240990.1.
- L-Lysine [extracellular space] ⇌ L-Lysine [periplasm]. L-lysine transport via diffusion (extracellular to periplasm), encoded by WP_079240990.1.
- L-Malate [extracellular space] ⇌ L-Malate [periplasm]. Malate transport via diffusion (extracellular to periplasm), no gene assigned.
- Methanol [extracellular space] ⇌ Methanol [periplasm]. Methanol transport via diffusion (extracellular to periplasm), encoded by WP_079240990.1 (can also be spontaneous).
- D-Methionine [extracellular space] ⇌ D-Methionine [periplasm]. D-methionine transport via diffusion (extracellular to periplasm), no gene assigned.
- L-Methionine [extracellular space] ⇌ L-Methionine [periplasm]. L-methionine transport via diffusion (extracellular to periplasm), no gene assigned.
- Magnesium [extracellular space] ⇌ Magnesium [periplasm]. Magnesium (Mg+2) transport via diffusion (extracellular to periplasm), encoded by WP_079240990.1.
- Manganese [extracellular space] ⇌ Manganese [periplasm]. Manganese (Mn+2) transport via diffusion (extracellular to periplasm), encoded by WP_079240990.1.
- Sodium [extracellular space] ⇌ Sodium [periplasm]. Sodium transport via diffusion (extracellular to periplasm), encoded by WP_079240990.1.
- Ammonium [extracellular space] ⇌ Ammonium [periplasm]. Ammonia transport via diffusion (extracellular to periplasm), encoded by WP_079240990.1 (can also be spontaneous).
- Nickel [extracellular space] ⇌ Nickel [periplasm]. Nickel transport via diffusion (extracellular to periplasm), encoded by WP_079240990.1.
- NMN [extracellular space] ⇌ NMN [periplasm]. NMN transport via diffusion (extracellular to periplasm), no gene assigned.
- Nitrite [extracellular space] ⇌ Nitrite [periplasm]. Nitrite transport via diffusion (extracellular to periplasm), encoded by WP_079240990.1.
- Nitrate [extracellular space] ⇌ Nitrate [periplasm]. Nitrate transport via diffusion (extracellular to periplasm), encoded by WP_079240990.1.
- O2 [extracellular space] ⇌ O2 [periplasm]. Oxygen transport via diffusion (extracellular to periplasm), spontaneous (no gene).
- Octanoate (n-C8:0) [extracellular space] ⇌ Octanoate (n-C8:0) [periplasm]. Octanoate transport via diffusion (extracellular to periplasm), encoded by WP_079240023.1.
- L-Phenylalanine [extracellular space] ⇌ L-Phenylalanine [periplasm]. L-phenylalanine transport via diffusion (extracellular to periplasm), no gene assigned.
- Phosphate [extracellular space] ⇌ Phosphate [periplasm]. Phosphate transport via diffusion (extracellular to periplasm), encoded by WP_079240990.1.
- Propionate (n-C3:0) [extracellular space] ⇌ Propionate (n-C3:0) [periplasm]. Propionate transport via diffusion, encoded by WP_079240990.1.
- L-Prolinylglycine [extracellular space] ⇌ L-Prolinylglycine [periplasm]. L-Prolinylglycine transport via diffusion (extracellular to periplasm), no gene assigned.
- L-Proline [extracellular space] ⇌ L-Proline [periplasm]. L-proline transport via diffusion (extracellular to periplasm), no gene assigned.
- Pyruvate [extracellular space] ⇌ Pyruvate [periplasm]. Pyruvate transport via diffusion (extracellular to periplasm), encoded by WP_079240990.1.
- D-Ribose [extracellular space] ⇌ D-Ribose [periplasm]. Ribose transport via diffusion (extracellular to periplasm), no gene assigned.
- L-Serine [extracellular space] ⇌ L-Serine [periplasm]. L-serine transport via diffusion (extracellular to periplasm), no gene assigned.
- Shikimate [extracellular space] ⇌ Shikimate [periplasm]. Shikimate transport via diffusion (extracellular to periplasm), no gene assigned.
- Sulfite [extracellular space] ⇌ Sulfite [periplasm]. Sulfite transport via diffusion (extracellular to periplasm), encoded by WP_079240990.1.
- Sulfate [extracellular space] ⇌ Sulfate [periplasm]. Sulfate transport via diffusion (extracellular to periplasm), encoded by WP_079240990.1.
- D-tartrate [extracellular space] ⇌ D-tartrate [periplasm]. D-tartrate transport via diffusion (extracellular to periplasm), no gene assigned.
- Thiocyanate [extracellular space] ⇌ Thiocyanate [periplasm]. Thiocyanate transport via diffusion (extracellular to periplasm), no gene assigned.
- Thymidine [extracellular space] ⇌ Thymidine [periplasm]. Thymidine transport via diffusion (extracellular to periplasm), no gene assigned.
- L-Threonine [extracellular space] ⇌ L-Threonine [periplasm]. L-threonine transport via diffusion (extracellular to periplasm), no gene assigned.
- Trehalose [extracellular space] ⇌ Trehalose [periplasm]. Trehalose transport via diffusion (extracellular to periplasm), no gene assigned.
- L-Tryptophan [extracellular space] ⇌ L-Tryptophan [periplasm]. L-tryptophan transport via diffusion (extracellular to periplasm), no gene assigned.
- Thiosulfate [extracellular space] ⇌ Thiosulfate [periplasm]. Thiosulfate transport via diffusion (extracellular to periplasm), encoded by WP_079240990.1.
- Tetracycline [extracellular space] ⇌ Tetracycline [periplasm]. Tetracycline transport via diffusion (extracellular to periplasm), no gene assigned.
- L-Tyrosine [extracellular space] ⇌ L-Tyrosine [periplasm]. L-tyrosine transport via diffusion (extracellular to periplasm), no gene assigned.
- L-Valine [extracellular space] ⇌ L-Valine [periplasm]. L-valine transport via diffusion (extracellular to periplasm), encoded by WP_079240990.1.
- Xanthosine [extracellular space] ⇌ Xanthosine [periplasm]. Xanthosine transport via diffusion (extracellular to periplasm), no gene assigned.
- Zinc [extracellular space] ⇌ Zinc [periplasm]. Zinc (Zn+2) transport via diffusion (extracellular to periplasm), encoded by WP_079240990.1.